wax esters biosynthesis II in an organism or community that the file does not name
Subsystem of GCA_000024265.1 (dienerlab/2026_strain_course), a genome-scale metabolic model of an organism or community that the file does not name. It holds 33 reactions and 3 genes.

1. Butanoate:CoA ligase (AMP-forming), EC 6.2.1.2, 6.2.1.3
   ATP + CoA + Butyrate → PPi + H+ + AMP + Butyryl-CoA  (cytosol)
   Genes: CP001726_1_1815 or CP001726_1_1828 or CP001726_1_2874

2. Palmitate:CoA ligase (AMP-forming), EC 6.2.1.2, 6.2.1.3
   ATP + CoA + Palmitate → PPi + H+ + AMP + Palmitoyl-CoA  (cytosol)
   Genes: CP001726_1_1815 or CP001726_1_1828 or CP001726_1_2874

3. FACOAL140(ISO), EC 6.2.1.2, 6.2.1.3
   ATP + CoA + fa1 → PPi + AMP + fa1coa  (cytosol)
   Genes: CP001726_1_1815 or CP001726_1_1828 or CP001726_1_2874

4. FACOAL150(anteiso), EC 6.2.1.2, 6.2.1.3
   ATP + CoA + fa4 → PPi + AMP + fa4coa  (cytosol)
   Genes: CP001726_1_1815 or CP001726_1_1828 or CP001726_1_2874

5. FACOAL150(ISO), EC 6.2.1.2, 6.2.1.3
   ATP + CoA + fa3 → PPi + AMP + fa3coa  (cytosol)
   Genes: CP001726_1_1815 or CP001726_1_1828 or CP001726_1_2874

6. FACOAL160(ISO), EC 6.2.1.2, 6.2.1.3
   ATP + CoA + fa6 → PPi + AMP + fa6coa  (cytosol)
   Genes: CP001726_1_1815 or CP001726_1_1828 or CP001726_1_2874

7. FACOAL170(anteiso), EC 6.2.1.2, 6.2.1.3
   ATP + CoA + fa12 → PPi + AMP + fa12coa  (cytosol)
   Genes: CP001726_1_1815 or CP001726_1_1828 or CP001726_1_2874

8. FACOAL170(ISO), EC 6.2.1.2, 6.2.1.3
   ATP + CoA + fa11 → PPi + AMP + fa11coa  (cytosol)
   Genes: CP001726_1_1815 or CP001726_1_1828 or CP001726_1_2874

9. acyl-coenzyme A ligase, EC 6.2.1.2, 6.2.1.3
   ATP + CoA + Myristic acid → PPi + H+ + AMP + Myristoyl-CoA  (cytosol)
   Genes: CP001726_1_1815 or CP001726_1_1828 or CP001726_1_2874

10. fatty-acid-CoA ligase (decanoate transport via vectoral Co-A coupling), EC 6.2.1.2, 6.2.1.3
   ATP [cytosol] + CoA [cytosol] + H+ [extracellular space] + Decanoate [extracellular space] → PPi [cytosol] + 2 H+ [cytosol] + AMP [cytosol] + Decanoyl-CoA [cytosol]
   Genes: CP001726_1_1815 or CP001726_1_1828 or CP001726_1_2874

11. fatty-acid-CoA ligase (dodecanoate transport via vectoral Co-A coupling), EC 6.2.1.2, 6.2.1.3
   ATP [cytosol] + CoA [cytosol] + H+ [extracellular space] + ddca [extracellular space] → PPi [cytosol] + 2 H+ [cytosol] + AMP [cytosol] + Lauroyl-CoA [cytosol]
   Genes: CP001726_1_1815 or CP001726_1_1828 or CP001726_1_2874

12. fatty-acid-CoA ligase (tetradecanoate transport via vectoral Co-A coupling), EC 6.2.1.2, 6.2.1.3
   ATP [cytosol] + CoA [cytosol] + H+ [extracellular space] + Myristic acid [extracellular space] → PPi [cytosol] + 2 H+ [cytosol] + AMP [cytosol] + Myristoyl-CoA [cytosol]
   Genes: CP001726_1_1815 or CP001726_1_1828 or CP001726_1_2874

13. fatty-acid-CoA ligase (tetradecenoate transport via vectoral Co-A coupling), EC 6.2.1.2, 6.2.1.3
   ATP [cytosol] + CoA [cytosol] + H+ [extracellular space] + tetradecenoate [extracellular space] → PPi [cytosol] + H+ [cytosol] + AMP [cytosol] + Tetradecenoyl-CoA [cytosol]
   Genes: CP001726_1_1815 or CP001726_1_1828 or CP001726_1_2874

14. fatty-acid-CoA ligase (hexadecanoate transport via vectoral Co-A coupling), EC 6.2.1.2, 6.2.1.3
   ATP [cytosol] + CoA [cytosol] + H+ [extracellular space] + Palmitate [extracellular space] → PPi [cytosol] + 2 H+ [cytosol] + AMP [cytosol] + Palmitoyl-CoA [cytosol]
   Genes: CP001726_1_1815 or CP001726_1_1828 or CP001726_1_2874

15. fatty-acid-CoA ligase (hexadecenoate transport via vectoral Co-A coupling), EC 6.2.1.2, 6.2.1.3
   ATP [cytosol] + CoA [cytosol] + H+ [extracellular space] + hexadecenoate [extracellular space] → PPi [cytosol] + H+ [cytosol] + AMP [cytosol] + Hexadecenoyl-CoA [cytosol]
   Genes: CP001726_1_1815 or CP001726_1_1828 or CP001726_1_2874

16. fatty-acid-CoA ligase (octadecanoate transport via vectoral Co-A coupling), EC 6.2.1.2, 6.2.1.3
   ATP [cytosol] + CoA [cytosol] + H+ [extracellular space] + ocdca [extracellular space] → PPi [cytosol] + 2 H+ [cytosol] + AMP [cytosol] + strcoa [cytosol]
   Genes: CP001726_1_1815 or CP001726_1_1828 or CP001726_1_2874

17. fatty-acid-CoA ligase (octadecenoate transport via vectoral Co-A coupling), EC 6.2.1.2, 6.2.1.3
   ATP [cytosol] + CoA [cytosol] + H+ [extracellular space] + octadecenoate [extracellular space] → PPi [cytosol] + H+ [cytosol] + AMP [cytosol] + Octadecenoyl-CoA [cytosol]
   Genes: CP001726_1_1815 or CP001726_1_1828 or CP001726_1_2874

18. fatty-acid-CoA ligase (hexanoate transport via vectoral Co-A coupling), EC 6.2.1.2, 6.2.1.3
   ATP [cytosol] + CoA [cytosol] + H+ [extracellular space] + Hexanoate [extracellular space] → PPi [cytosol] + 2 H+ [cytosol] + AMP [cytosol] + Hexanoyl-CoA [cytosol]
   Genes: CP001726_1_1815 or CP001726_1_1828 or CP001726_1_2874

19. fatty-acid-CoA ligase (octanoate transport via vectoral Co-A coupling), EC 6.2.1.2, 6.2.1.3
   ATP [cytosol] + CoA [cytosol] + H+ [extracellular space] + octanoate [extracellular space] → PPi [cytosol] + 2 H+ [cytosol] + AMP [cytosol] + Octanoyl-CoA [cytosol]
   Genes: CP001726_1_1815 or CP001726_1_1828 or CP001726_1_2874

20. octanoyl-CoA ligase, EC 6.2.1.2, 6.2.1.3
   ATP + CoA + octanoate → PPi + H+ + AMP + Octanoyl-CoA  (cytosol)
   Genes: CP001726_1_1815 or CP001726_1_1828 or CP001726_1_2874

21. fatty-acid--CoA ligase (octadecynoate), EC 6.2.1.2, 6.2.1.3
   ATP + CoA + octadecynoate → PPi + AMP + Octadecynoyl-CoA  (cytosol)
   Genes: CP001726_1_1815 or CP001726_1_1828 or CP001726_1_2874

22. acyl-coenzyme A ligase, EC 6.2.1.2, 6.2.1.3
   ATP + CoA + ocdca → PPi + H+ + AMP + strcoa  (cytosol)
   Genes: CP001726_1_1815 or CP001726_1_1828 or CP001726_1_2874

23. acyl-coenzyme A ligase, EC 6.2.1.2, 6.2.1.3
   ATP + CoA + ddca → PPi + H+ + AMP + Lauroyl-CoA  (cytosol)
   Genes: CP001726_1_1815 or CP001726_1_1828 or CP001726_1_2874

24. fatty-acid--CoA ligase (decanoate), peroxisomal, EC 6.2.1.2, 6.2.1.3
   ATP + CoA + Decanoate → PPi + H+ + AMP + Decanoyl-CoA  (cytosol)
   Genes: CP001726_1_1815 or CP001726_1_1828 or CP001726_1_2874

25. fatty-acid--CoA ligase (Iso-C16:1), EC 6.2.1.2, 6.2.1.3
   ATP + CoA + Fatty acid (Iso-C16:1) ⇌ PPi + H+ + AMP + Iso-C16:1 CoA  (cytosol)
   Genes: CP001726_1_1815 or CP001726_1_1828 or CP001726_1_2874

26. fatty-acid--CoA ligase (anteiso-C17:1), EC 6.2.1.2, 6.2.1.3
   ATP + CoA + Fatty acid (Anteiso-C17:1) ⇌ PPi + H+ + AMP + Anteiso-C17:1 CoA  (cytosol)
   Genes: CP001726_1_1815 or CP001726_1_1828 or CP001726_1_2874

27. fatty-acid--CoA ligase (Iso-C17:1), EC 6.2.1.2, 6.2.1.3
   ATP + CoA + Fatty acid (Iso-C17:1) ⇌ PPi + H+ + AMP + Iso-C17:1 CoA  (cytosol)
   Genes: CP001726_1_1815 or CP001726_1_1828 or CP001726_1_2874

28. fatty-acid--CoA ligase (Iso-C14:0), EC 6.2.1.2, 6.2.1.3
   ATP + CoA + fa1 → PPi + AMP + Iso-C14:0 CoA  (cytosol)
   Genes: CP001726_1_1815 or CP001726_1_1828 or CP001726_1_2874

29. fatty-acid--CoA ligase (anteiso-C15:0), EC 6.2.1.2, 6.2.1.3
   ATP + CoA + fa4 → PPi + AMP + Anteiso-C15:0 CoA  (cytosol)
   Genes: CP001726_1_1815 or CP001726_1_1828 or CP001726_1_2874

30. fatty-acid--CoA ligase (Iso-C15:0), EC 6.2.1.2, 6.2.1.3
   ATP + CoA + fa3 → PPi + AMP + Iso-C15:0 CoA  (cytosol)
   Genes: CP001726_1_1815 or CP001726_1_1828 or CP001726_1_2874

31. fatty-acid--CoA ligase (Iso-C16:0), EC 6.2.1.2, 6.2.1.3
   ATP + CoA + fa6 → PPi + AMP + Iso-C16:0 CoA  (cytosol)
   Genes: CP001726_1_1815 or CP001726_1_1828 or CP001726_1_2874

32. fatty-acid--CoA ligase (Iso-C17:0), EC 6.2.1.2, 6.2.1.3
   ATP + CoA + fa11 → PPi + AMP + Iso-C17:0 CoA  (cytosol)
   Genes: CP001726_1_1815 or CP001726_1_1828 or CP001726_1_2874

33. acyl coa transferase (c18:1(c9)), EC 6.2.1.2, 6.2.1.3
   ATP + CoA + Oleate → PPi + H+ + AMP + cis-octadec-9-enoyl-coa  (cytosol)
   Genes: CP001726_1_1815 or CP001726_1_1828 or CP001726_1_2874